One subsystem of Path2Models BMID000000141212, a genome-scale metabolic model of Listeria monocytogenes serotype 1/2a (strain 08-5923): 20 reactions and 47 genes.
The model assigns no subsystems; reactions are grouped by the KEGG pathway of their KEGG reaction, so a group may be only a fragment of its pathway. Arrows are two-way because the pipeline did not curate directions.

1. D-fructose-1,6-bisphosphate D-glyceraldehyde-3-phosphate-lyase (glycerone-phosphate-forming), EC 4.1.2.13
   D-fructofuranose 1,6-bisphosphate(4-) ⇌ D-glyceraldehyde 3-phosphate + glycerone phosphate  (intracellular)
   Genes: LM5923_0393 or LM5923_2287 or LM5923_2288 or LM5923_2700 or MetaCyc_GH7Z_2762_MONOMER

2. D-glyceraldehyde-3-phosphate:NAD+ oxidoreductase (phosphorylating), EC 1.2.1.12, 1.2.1.13, 1.2.1.59
   H(+) + NADH(2-) + 3-phosphonato-D-glyceroyl phosphate(4-) ⇌ D-glyceraldehyde 3-phosphate + NAD(+) + phosphate  (intracellular)
   Genes: LM5923_2603

3. D-glyceraldehyde-3-phosphate aldose-ketose-isomerase, EC 5.3.1.1
   glycerone phosphate ⇌ D-glyceraldehyde 3-phosphate  (intracellular)
   Genes: LM5923_0380 or LM5923_2601 or MetaCyc_GH7Z_2662_MONOMER

4. Sedoheptulose-7-phosphate:D-glyceraldehyde-3-phosphate glycolaldehyde transferase, EC 2.2.1.1
   sedoheptulose 7-phosphate(2-) + D-glyceraldehyde 3-phosphate ⇌ D-xylulose 5-phosphate(2-) + D-ribose 5-phosphate  (intracellular)
   Genes: LM5923_0200 or LM5923_0376 or LM5923_1068 or LM5923_1069 or LM5923_1396 or MetaCyc_GH7Z_382_MONOMER

5. D-ribose-5-phosphate aldose-ketose-isomerase, EC 5.3.1.20, 5.3.1.6
   D-ribulose 5-phosphate(2-) ⇌ D-ribose 5-phosphate  (intracellular)
   Genes: LM5923_0186 or LM5923_0198 or LM5923_0379 or LM5923_0520 or LM5923_0771 or LM5923_1011 or MetaCyc_GH7Z_187_MONOMER or MetaCyc_GH7Z_776_MONOMER

6. D-Ribulose-5-phosphate 3-epimerase, EC 5.1.3.1
   D-xylulose 5-phosphate(2-) ⇌ D-ribulose 5-phosphate(2-)  (intracellular)
   Genes: LM5923_0199 or LM5923_0201 or LM5923_0521 or LM5923_0527 or LM5923_0770 or LM5923_1971 or MetaCyc_GH7Z_2007_MONOMER

7. D-Fructose 6-phosphate:D-glyceraldehyde-3-phosphate glycolaldehyde transferase, EC 2.2.1.1
   D-xylulose 5-phosphate(2-) + D-erythrose 4-phosphate(2-) ⇌ D-glyceraldehyde 3-phosphate + beta-D-fructofuranose 6-phosphate(2-)  (intracellular)
   Genes: LM5923_0200 or LM5923_0376 or LM5923_1068 or LM5923_1069 or LM5923_1396 or MetaCyc_GH7Z_382_MONOMER

8. D-glyceraldehyde-3-phosphate:NADP+ oxidoreductase (phosphorylating), EC 1.2.1.13, 1.2.1.59
   H(+) + 3-phosphonato-D-glyceroyl phosphate(4-) + NADPH ⇌ NADP(+) + D-glyceraldehyde 3-phosphate + phosphate  (intracellular)
   Genes: LM5923_2603 or MetaCyc_GH7Z_2664_MONOMER

9. D-Xylulose 5-phosphate D-glyceraldehyde-3-phosphate-lyase (adding phosphate; acetyl-phosphate-forming), EC 4.1.2.22, 4.1.2.9
   H2O + acetyl phosphate(2-) + D-glyceraldehyde 3-phosphate ⇌ D-xylulose 5-phosphate(2-) + phosphate  (intracellular)

10. (S)-malate:NADP+ oxidoreductase, EC 1.1.1.299, 1.1.1.82
   H(+) + oxaloacetate + NADPH ⇌ NADP(+) + (S)-malate  (intracellular)
   Genes: LM5923_1631 or MetaCyc_GH7Z_2103_MONOMER

11. (S)-malate:NAD+ oxidoreductase, EC 1.1.1.299, 1.1.1.37, 1.1.1.38
   H(+) + NADH(2-) + oxaloacetate ⇌ NAD(+) + (S)-malate  (intracellular)
   Genes: LM5923_1631 or MetaCyc_GH7Z_2824_MONOMER or MetaCyc_GH7Z_1639_MONOMER

12. (S)-malate:NAD+ oxidoreductase (decarboxylating), EC 1.1.1.38, 1.1.1.39, 1.1.1.40, 4.1.1.3
   NAD(+) + (S)-malate ⇌ NADH(2-) + CO(2) + pyruvate  (intracellular)
   Genes: LM5923_2067 or MetaCyc_GH7Z_2103_MONOMER

13. ATP:oxaloacetate carboxy-lyase (transphosphorylating;phosphoenolpyruvate-forming), EC 4.1.1.49
   CO(2) + ADP + phosphoenolpyruvate ⇌ ATP + oxaloacetate  (intracellular)

14. L-Aspartate:2-oxoglutarate aminotransferase, EC 2.6.1.1
   oxaloacetate + L-glutamate ⇌ 2-oxoglutarate + L-aspartate(1-)  (intracellular)
   Genes: LM5923_2049 or MetaCyc_GH7Z_2085_MONOMER or MetaCyc_GH7Z_2448_MONOMER

15. L-Alanine:2-oxoglutarate aminotransferase, EC 2.6.1.2
   pyruvate + L-glutamate ⇌ 2-oxoglutarate + L-alanine zwitterion  (intracellular)
   Genes: LM5923_1677 or LM5923_2049

16. (S)-Malate:NADP+ oxidoreductase(oxaloacetate-decarboxylating), EC 1.1.1.38, 1.1.1.39, 1.1.1.40, 4.1.1.3
   CO(2) + pyruvate + NADPH ⇌ NADP(+) + (S)-malate  (intracellular)
   Genes: MetaCyc_GH7Z_2103_MONOMER

17. ATP:pyruvate,phosphate phosphotransferase, EC 2.7.9.1
   pyruvate + ATP + phosphate ⇌ H(+) + diphosphate(3-) + AMP + phosphoenolpyruvate  (intracellular)
   Genes: LM5923_2020 or MetaCyc_GH7Z_2056_MONOMER

18. D-Fructose-1,6-bisphosphate 1-phosphohydrolase, EC 3.1.3.11
   H2O + D-fructofuranose 1,6-bisphosphate(4-) ⇌ beta-D-fructofuranose 6-phosphate(2-) + phosphate  (intracellular)
   Genes: LM5923_0864 or LM5923_1669 or MetaCyc_GH7Z_869_MONOMER

19. Sedoheptulose 1,7-bisphosphate D-glyceraldehyde-3-phosphate-lyase, EC 4.1.2.-, 4.1.2.13
   D-erythrose 4-phosphate(2-) + glycerone phosphate ⇌ sedoheptulose 1,7-bisphosphate(4-)  (intracellular)
   Genes: LM5923_0393 or LM5923_2287 or LM5923_2288 or LM5923_2700

20. ATP:3-phospho-D-glycerate 1-phosphotransferase, EC 2.7.2.3
   3-phosphonato-D-glyceroyl phosphate(4-) + ADP ⇌ 3-phospho-D-glycerate + ATP  (intracellular)
   Genes: LM5923_2602 or MetaCyc_GH7Z_2663_MONOMER

Genes: LM5923_0393, LM5923_2287, LM5923_2288, LM5923_2700, MetaCyc_GH7Z_2762_MONOMER, LM5923_2603, LM5923_0380, LM5923_2601, MetaCyc_GH7Z_2662_MONOMER, LM5923_0864, LM5923_1669, MetaCyc_GH7Z_869_MONOMER, LM5923_2602, MetaCyc_GH7Z_2663_MONOMER, LM5923_1631, MetaCyc_GH7Z_2824_MONOMER, MetaCyc_GH7Z_1639_MONOMER, LM5923_0200, LM5923_0376, LM5923_1068, LM5923_1069, LM5923_1396, MetaCyc_GH7Z_382_MONOMER, LM5923_0186, LM5923_0198, LM5923_0379, LM5923_0520, LM5923_0771, LM5923_1011, MetaCyc_GH7Z_187_MONOMER, MetaCyc_GH7Z_776_MONOMER, LM5923_0199, LM5923_0201, LM5923_0521, LM5923_0527, LM5923_0770, LM5923_1971, MetaCyc_GH7Z_2007_MONOMER, LM5923_2049, MetaCyc_GH7Z_2085_MONOMER, MetaCyc_GH7Z_2448_MONOMER, LM5923_2020, MetaCyc_GH7Z_2056_MONOMER, LM5923_2067, MetaCyc_GH7Z_2103_MONOMER, MetaCyc_GH7Z_2664_MONOMER, LM5923_1677

Subsystem: Carbon fixation in photosynthetic organisms